One subsystem of 2702.167 (emmamglass/Gardnerella_Pangenome), a genome-scale metabolic model of Gardnerella vaginalis: 3 reactions and 6 genes.
The model file names no subsystems; reactions are grouped by the subsystem or pathway that their identifiers have in BiGG, VMH, KEGG or MetaCyc, so a group may be only a fragment of its pathway.
Gene identifiers with a prefix, such as mah:MEALZ_2286, appear to be sequence matches in KEGG and can belong to other species.

reaction | equation | compartment | EC | gene rule | PMID
ammonium-hydroxide:NADP+ oxidoreductase | Nitrite + 3 NADH + 4 H+ → NH4OH + H2O + 3 NAD | cytosol | 1.7.1.4 | mah:MEALZ_2286 | -
ATP:carbamate phosphotransferase | Carbamate + ATP ⇌ ADP + Carbamoylphosphate | cytosol | 2.7.2.2 | gvg:HMPREF0421_20758 or haxi:HAALTHF_04080n or gvg:HMPREF0421_20757 | -
reduced ferredoxin:dinitrogen oxidoreductase (ATP-hydrolysing) | N2 + 16 H2O + 16 ATP + 8 Reducedferredoxin ⇌ H2 + 16 ADP + 16 Phosphate + 2 NH3 + 6 H+ + 8 Oxidizedferredoxin | cytosol | 1.18.6.1 | mmob:F6R98_04795 or cyp:PCC8801_1785 | -

Genes: mah:MEALZ_2286, gvg:HMPREF0421_20758, haxi:HAALTHF_04080n, gvg:HMPREF0421_20757, mmob:F6R98_04795, cyp:PCC8801_1785

Subsystem: Nitrogen metabolism